filtered-Reactions.tbl (DriesClose/Validation-PaRMMoSaHN): L-methionine degradation III
Organism: an organism or community that the file does not name
17 reactions and 5 genes.

reaction | equation | compartment | EC | gene rule | PMID
rxn00543_c0: Ethanol:NAD+ oxidoreductase | NAD + Ethanol <-> H+ + NADH + Acetaldehyde | cytosol | 1.1.1.1 | MAHDIM_12250 | -
rxn00763_c0: Glycerol:NAD+ oxidoreductase | NAD + Glycerol <-> H+ + NADH + D-Glyceraldehyde | cytosol | 1.1.1.1 | MAHDIM_01965 or MAHDIM_02315 or MAHDIM_07010 or MAHDIM_10890 or MAHDIM_12250 | -
rxn01530_c0: Retinol:NAD+ oxidoreductase | NAD + Retinol <-> H+ + NADH + Retinal | cytosol | 1.1.1.1 | MAHDIM_12250 | -
rxn01710_c0: Propane-1,3-diol:NAD+ 1-oxidoreductase | H+ + NADH + Propanal <-> NAD + Optal | cytosol | 1.1.1.1 | MAHDIM_12250 | -
rxn01902_c0: Phenylethylalcohol:NAD+ oxidoreductase | NAD + 2-phenylethanol <-> H+ + NADH + alpha-Tolualdehyde | cytosol | 1.1.1.1 | MAHDIM_12250 | -
rxn02996_c0: 4-Hydroxyphenylethanol:NAD+ oxidoreductase | NAD + Tyrosol <-> H+ + NADH + 4-Hydroxyphenylacetaldehyde | cytosol | 1.1.1.1 | MAHDIM_12250 | -
rxn03282_c0: rxn03282 | NAD + 5beta-Cholestane-3alpha,7alpha,26-triol <-> H+ + NADH + 3alpha,7alpha-Dihydroxy-5beta-cholestan-26-al | cytosol | 1.1.1.1 | MAHDIM_12250 | -
rxn03333_c0: 3,4-Dihydroxyphenylethyleneglycol:NAD+ oxidoreductase | NAD + 3,4-Dihydroxyphenylethyleneglycol <-> H+ + NADH + 3,4-Dihydroxymandelaldehyde | cytosol | 1.1.1.1 | MAHDIM_12250 | -
rxn03955_c0: 3-Methylbutanol:NAD(P) oxidoreductase | NAD + Isoamyl alcohol <-> H+ + NADH + 3-Methylbutanal | cytosol | 1.1.1.1 | MAHDIM_12250 | -
rxn04726_c0: 1-hydroxymethylnaphthalene:NAD+ oxidoreductase | NAD + 1-Naphthalenemethanol <-> H+ + NADH + 1-Naphthaldehyde | cytosol | 1.1.1.1 | MAHDIM_12250 | -
rxn04736_c0: (2-naphthyl)methanol:NAD+ oxidoreductase | NAD + (2-Naphthyl)methanol <-> H+ + NADH + 2-Naphthaldehyde | cytosol | 1.1.1.1 | MAHDIM_12250 | -
rxn04908_c0: Trichloroethanol:NAD+ oxidoreductase | H+ + NADH + Chloral hydrate -> H2O + NAD + Trichloroethanol | cytosol | 1.1.1.1 | MAHDIM_12250 | -
rxn11809_c0: alcophosphamide:NAD+ oxidoreductase | H+ + NADH + Aldophosphamide <-> NAD + Alcophosphamide | cytosol | 1.1.1.1 | MAHDIM_12250 | -
rxn11834_c0: 2-phenyl-1,3-propanediol monocarbamate:NAD+ oxidoreductase | NAD + 2-Phenyl-1,3-propanediol monocarbamate <-> H+ + NADH + 3-Carbamoyl-2-phenylpropionaldehyde | cytosol | 1.1.1.1 | MAHDIM_12250 | -
rxn11838_c0: 4-hydroxy-5-phenyltetrahydro-1,3-oxazin-2-one:NAD+ oxidoreductase | NAD + 4-Hydroxy-5-phenyltetrahydro-1,3-oxazin-2-one <-> H+ + NADH + 5-Phenyl-1,3-oxazinane-2,4-dione | cytosol | 1.1.1.1 | MAHDIM_12250 | -
rxn14054_c0: trans-3-Chloro-2-propene-1-ol:NAD+ oxidoreductase | NAD + trans-3-Chloro-2-propene-1-ol <-> H+ + NADH + 3-Chloroallyl aldehyde | cytosol | 1.1.1.1 | MAHDIM_12250 | -
rxn14089_c0: cis-3-Chloro-2-propene-1-ol:NAD+ oxidoreductase | NAD + cis-3-Chloro-2-propene-1-ol <-> H+ + NADH + cis-3-Chloroallyl aldehyde | cytosol | 1.1.1.1 | MAHDIM_12250 | -

Genes: MAHDIM_12250, MAHDIM_01965, MAHDIM_02315, MAHDIM_07010, MAHDIM_10890